D-Alanine metabolism in Corynebacterium ulcerans 809
Subsystem of Path2Models BMID000000142698, a genome-scale metabolic model of Corynebacterium ulcerans 809. It holds 2 reactions and 2 genes.
The model assigns no subsystems; reactions are grouped by the KEGG pathway of their KEGG reaction, so a group may be only a fragment of its pathway. Arrows are two-way because the pipeline did not curate directions.

reaction | equation | compartment | EC | gene rule | PMID
MNXR614_i: D-alanine:D-alanine ligase (ADP-forming) | H(+) + D-alanyl-D-alanine + ADP + phosphate ⇌ 2 D-alanine zwitterion + ATP | intracellular | 6.3.2.4 | CULC809_RS04970 | -
MNXR626_i: alanine racemase | D-alanine zwitterion ⇌ L-alanine zwitterion | intracellular | 5.1.1.1 | alr | -

Genes: CULC809_RS04970, alr